One subsystem of ArabidopsisJuvenileLeafModel (emilpaulitz/PCM), a genome-scale metabolic model of Arabidopsis thaliana: 4 reactions and 3 genes.

- isocitrate + NADP+ => H+ + CO2 + alpha-ketoglutarate + NADPH in the mitochondrion. Isocitrate dehydrogenase (NADP+) (EC 1.1.1.42), encoded by AT5G14590 or ICDH [AT1G54340] or cICDH [AT1G65930].
- NADP+ + isocitrate => alpha-ketoglutarate + CO2 + NADPH + H+ in the cytoplasm. Isocitrate dehydrogenase (NADP+) (EC 1.1.1.42), encoded by AT5G14590 or ICDH [AT1G54340] or cICDH [AT1G65930].
- NADP+ + isocitrate => NADPH + CO2 + alpha-ketoglutarate + H+ in the peroxisome. Isocitrate dehydrogenase (NADP+) (EC 1.1.1.42), encoded by AT5G14590 or ICDH [AT1G54340] or cICDH [AT1G65930].
- NADP+ + isocitrate => CO2 + alpha-ketoglutarate + H+ + NADPH in the plastid. Isocitrate dehydrogenase (NADP+) (EC 1.1.1.42), encoded by AT5G14590 or ICDH [AT1G54340] or cICDH [AT1G65930].

Subsystem: Glutathione metabolism/Reductive carboxylate cycle (CO2 fixation)/Biosynthesis of phenylpropanoids